filtered-Reactions.tbl (DriesClose/Validation-PaRMMoSaHN): NAD/NADP-NADH/NADPH cytosolic interconversion (yeast)
Organism: an organism or community that the file does not name
8 reactions and 2 genes.

reaction | equation | compartment | EC | gene rule | PMID
ATP:NAD+ 2'-phosphotransferase | ATP + NAD -> H+ + ADP + NADP | cytosol | 2.7.1.23 | BCPNCO_10660 | -
Acetaldehyde:NADP+ oxidoreductase | H2O + NADP + Acetaldehyde -> 2 H+ + NADPH + Acetate | cytosol | 1.2.1.5 | BCPNCO_18690 | -
6-Oxohexanoate:NADP oxidoreductase | H2O + NADP + 6-Oxohexanoate <-> 2 H+ + NADPH + Adipate | cytosol | 1.2.1.63 | BCPNCO_18690 | -
NAD kinase (GTP) | NAD + GTP -> H+ + NADP + GDP | cytosol | 2.7.1.23 | BCPNCO_10660 | -
NAD kinase (dATP) | NAD + dATP -> H+ + NADP + dADP | cytosol | 2.7.1.23 | BCPNCO_10660 | -
NAD kinase (dGTP) | NAD + dGTP -> H+ + NADP + dGDP | cytosol | 2.7.1.23 | BCPNCO_10660 | -
NAD kinase (dCTP) | NAD + dCTP -> H+ + NADP + dCDP | cytosol | 2.7.1.23 | BCPNCO_10660 | -
NAD kinase (dTTP) | NAD + TTP -> H+ + NADP + dTDP | cytosol | 2.7.1.23 | BCPNCO_10660 | -

Genes: BCPNCO_10660, BCPNCO_18690